Pyrimidine metabolism in Malacoplasma penetrans HF-2
Subsystem of 272633.4 (emmamglass/ProbioticsAndWomensHealth), a genome-scale metabolic model of Malacoplasma penetrans HF-2. It holds 34 reactions and 29 genes.
The model file names no subsystems; reactions are grouped by the subsystem or pathway that their identifiers have in BiGG, VMH, KEGG or MetaCyc, so a group may be only a fragment of its pathway.
Identifiers like mpe:MYPE520 are KEGG genes, often of other species, which seem to stand in for this genome's matching genes.

1. CTP synthase (rxn33242_c), EC 6.3.4.2
   L-Glutamine + UTP + H2O + ATP → L-Glutamate + CTP + ADP + Phosphate + 2 H+  (cytosol)
   Genes: mpe:MYPE520 or hhm:BN341_18130

2. Utp:Ammonia Ligase (Adp-Forming) (rxn32058_c), EC 6.3.4.2
   ATP + NH3 + UTP → ADP + Phosphate + CTP + 2 H+  (cytosol)
   Genes: mpe:MYPE520 or hhm:BN341_18130

3. Dutp Pyrophosphatase (rxn32257_c), EC 3.6.1.19, 3.6.1.23
   dUTP + H2O → PPi + 2 H+ + dUMP  (cytosol)
   Genes: ntr:B0W44_04475 or mpe:MYPE1000 or mpe:MYPE5240

4. ATP:deoxyuridine 5'-phosphotransferase (rxn01518_c), EC 2.7.1.21
   ATP + Deoxyuridine ⇌ dUMP + ADP + H+  (cytosol)
   Genes: mpe:MYPE10320

5. ATP:dUMP phosphotransferase (rxn30447_c), EC 2.7.4.4, 2.7.4.9
   ATP + H+ + dUMP ⇌ dUDP + ADP  (cytosol)
   Genes: mpe:MYPE8140

6. 2'-Deoxyuridine 5'-diphosphate:oxidized-thioredoxin (rxn30431_c), EC 1.17.4.1
   UDP + trdrd ⇌ H2O + dUDP + trdox  (cytosol)
   Genes: mpe:MYPE870 or jpo:G7058_09485 or mpe:MYPE850

7. Thioredoxin Reductase (Nadph) (rxn32758_c), EC 1.6.4.5, 1.8.1.9
   trdox + NADPH + H+ ⇌ trdrd + NADP  (cytosol)
   Genes: ptc:phytr_6510 or tfa:BW733_11380 or mpe:MYPE9330

8. 2'-Deoxycytidine diphosphate:oxidized-thioredoxin 2'-oxidoreductase (rxn30430_c), EC 1.17.4.1
   CDP + trdrd ⇌ dCDP + H2O + trdox  (cytosol)
   Genes: mpe:MYPE870 or jpo:G7058_09485 or mpe:MYPE850

9. Cytidylate Kinase (rxn28376_c), EC 2.7.4.14, 2.7.4.25
   dCMP + ATP + H+ ⇌ ADP + dCDP  (cytosol)
   Genes: mpe:MYPE2280

10. 5,10-Methylenetetrahydrofolate:dUMP C-methyltransferase (rxn32556_c), EC 2.1.1.45
   5-10-Methylenetetrahydrofolate + dUMP → Dihydrofolate + dTMP  (cytosol)
   Genes: mpe:MYPE6870

11. ATP:thymidine 5'-phosphotransferase (rxn01143_c), EC 2.7.1.21
   Thymidine + ATP ⇌ dTMP + ADP + H+  (cytosol)
   Genes: mpe:MYPE10320

12. Thymidylate Kinase (rxn33672_c), EC 2.7.4.12, 2.7.4.13, 2.7.4.9
   ATP + H+ + dTMP ⇌ dTDP + ADP  (cytosol)
   Genes: mpe:MYPE8140

13. 5'-nucleotidase (dTMP) (rxn29955_c), EC 3.1.3.35, 3.1.3.5
   H2O + dTMP → Phosphate + Thymidine  (cytosol)
   Genes: uue:UUR10_0061

14. Thymidine:Phosphate Deoxy-Alpha-D-Ribosyltransferase (rxn01146_c), EC 2.4.2.2, 2.4.2.4
   Phosphate + Thymidine ⇌ deoxyribose-1-phosphate + Thymine  (cytosol)
   Genes: mpe:MYPE1050

15. deoxyuridine:orthophosphate 2-deoxy-D-ribosyltransferase (rxn01799_c), EC 2.4.2.1, 2.4.2.23, 2.4.2.3
   Phosphate + Deoxyuridine ⇌ Uracil + deoxyribose-1-phosphate  (cytosol)
   Genes: mpe:MYPE1050 or mpe:MYPE1040

16. UMP diphosphorylase (rxn29942_c), EC 2.4.2.9
   Uracil + PRPP → UMP + PPi + H+  (cytosol)
   Genes: mpe:MYPE7900 or mpe:MYPE10300

17. Ump Kinase (rxn32095_c), EC 2.7.4.14, 2.7.4.22, 2.7.4.4
   ATP + H+ + UMP ⇌ ADP + UDP  (cytosol)
   Genes: mpe:MYPE2280 or mpe:MYPE9570

18. Rxnqt-4150 (rxn31059_c), EC 3.1.3.5
   H2O + UMP → Phosphate + Uridine  (cytosol)
   Genes: uue:UUR10_0061

19. Cytidine Deaminase (rxn33463_c), EC 3.5.4.5
   Cytidine + H2O + H+ ⇌ Uridine + NH3  (cytosol)
   Genes: mpe:MYPE1060

20. 5'-Nucleotidase (Dump) (rxn29956_c), EC 3.1.3.5
   H2O + dUMP → Phosphate + Deoxyuridine  (cytosol)
   Genes: uue:UUR10_0061

21. Deoxycytidine aminohydrolase (rxn01800_c), EC 3.5.4.14, 3.5.4.5
   Deoxycytidine + H2O + H+ ⇌ Deoxyuridine + NH3  (cytosol)
   Genes: mpe:MYPE1060

22. Cytidylate Kinase (rxn27766_c), EC 2.7.4.14, 2.7.4.25
   ATP + CMP + H+ ⇌ ADP + CDP  (cytosol)
   Genes: mpe:MYPE2280

23. OPRT (rxn38243_c), EC 2.4.2.10
   Orotidylic acid + PPi + H+ ⇌ Orotate + PRPP  (cytosol)
   Genes: mpe:MYPE7840

24. (S)-Dihydroorotate:Nad+ Oxidoreductase (rxn01361_c), EC 1.3.1.14, 1.3.3.2
   NAD + S-Dihydroorotate ⇌ NADH + H+ + Orotate  (cytosol)
   Genes: mpe:MYPE7860

25. CARBPSYN-RXN (rxn38060_c), EC 6.3.5.5
   H2CO3 + H2O + 2 ATP + L-Glutamine → 2 ADP + Phosphate + L-Glutamate + 2 H+ + Carbamoylphosphate  (cytosol)
   Genes: haxi:HAALTHF_04080n

26. ASPCARBTRANS-RXN (rxn35448_c), EC 2.1.3.2
   L-Aspartate + Carbamoylphosphate → Phosphate + H+ + N-Carbamoyl-L-aspartate  (cytosol)
   Genes: mpe:MYPE7890

27. Dihydroorotase (rxn35449_c), EC 3.5.2.3
   N-Carbamoyl-L-aspartate + H+ ⇌ S-Dihydroorotate + H2O  (cytosol)
   Genes: mpe:MYPE3870 or mpe:MYPE7880

28. 5'-Nucleotidase (Dcmp) (rxn29952_c), EC 3.1.3.-, 3.1.3.5
   H2O + dCMP → Phosphate + Deoxycytidine  (cytosol)
   Genes: uue:UUR10_0061

29. 2',3'-Cyclic UMP 3'-nucleotidohydrolase (rxn19341_c), EC 3.1.4.16
   2',3'-Cyclic UMP + H2O ⇌ 3'-UMP + H+  (cytosol)
   Genes: uue:UUR10_0061

30. 3'-nucleotidase (3'-UMP) (rxn17767_c), EC 3.1.3.6
   H2O + 3'-UMP → Phosphate + Uridine  (cytosol)
   Genes: uue:UUR10_0061

31. Cytidine-5'-Monophosphate Phosphohydrolase (rxn32982_c), EC 3.1.3.5, 3.1.3.91
   H2O + CMP → Phosphate + Cytidine  (cytosol)
   Genes: uue:UUR10_0061

32. 2',3'-Cyclic CMP 3'-nucleotidohydrolase (rxn19340_c), EC 3.1.4.16
   2',3'-Cyclic CMP + H2O ⇌ 3'-CMP + H+  (cytosol)
   Genes: uue:UUR10_0061

33. 3'-nucleotidase (3'-cMP) (rxn17766_c), EC 3.1.3.6
   H2O + 3'-CMP → Phosphate + Cytidine  (cytosol)
   Genes: uue:UUR10_0061

34. ODCase (rxn38244_c), EC 4.1.1.23
   H+ + Orotidylic acid → CO2 + UMP  (cytosol)
   Genes: mpe:MYPE7850

Genes: mpe:MYPE3870, mpe:MYPE7880, mpe:MYPE1060, ptc:phytr_6510, tfa:BW733_11380, mpe:MYPE9330, mpe:MYPE10320, mpe:MYPE520, hhm:BN341_18130, mpe:MYPE8140, mpe:MYPE7900, mpe:MYPE10300, mpe:MYPE6870, mpe:MYPE870, jpo:G7058_09485, mpe:MYPE850, mpe:MYPE1050, mpe:MYPE1040, ntr:B0W44_04475, mpe:MYPE1000, mpe:MYPE5240, mpe:MYPE2280, mpe:MYPE9570, mpe:MYPE7840, haxi:HAALTHF_04080n, uue:UUR10_0061, mpe:MYPE7850, mpe:MYPE7860, mpe:MYPE7890